One carbon pool by folate in Gardnerella vaginalis JCP7276
Subsystem of 1261058.4 (emmamglass/bacterialvaginosis_interactions), a genome-scale metabolic model of Gardnerella vaginalis JCP7276. It holds 14 reactions and 9 genes.
The model file names no subsystems; reactions are grouped by the subsystem or pathway that their identifiers have in BiGG, VMH, KEGG or MetaCyc, so a group may be only a fragment of its pathway.
Identifiers like lpil:LIP_0154 are KEGG genes, often of other species, which seem to stand in for this genome's matching genes.

1. 5-Formyltetrahydrofolate Cyclo-Ligase, EC 6.3.3.2
   5-Formyltetrahydrofolate + ATP => ADP + Phosphate + 5-10-Methenyltetrahydrofolate  (cytosol)
   Genes: lpil:LIP_0154

2. N2-Formyl-N1-(5-phospho-D-ribosyl)glycinamide formyltransferase, EC 2.1.2.2
   N-Formyl-GAR + 2 H+ + Tetrahydrofolate <=> 5-10-Methenyltetrahydrofolate + GAR + H2O  (cytosol)
   Genes: gvh:HMPREF9231_0696

3. Methenyltetrahydrofolate Cyclohydrolase, EC 3.5.4.9
   H+ + 10-Formyltetrahydrofolate <=> H2O + 5-10-Methenyltetrahydrofolate  (cytosol)
   Genes: gvg:HMPREF0421_20985

4. Methylenetetrahydrofolate Dehydrogenase (Nadp+), EC 1.5.1.5
   NADPH + 5-10-Methenyltetrahydrofolate <=> NADP + 5-10-Methylenetetrahydrofolate  (cytosol)
   Genes: gvg:HMPREF0421_20985

5. 5-Methyltetrahydrofolate:Nad+ Oxidoreductase, EC 1.5.1.20
   NADH + H+ + 5-10-Methylenetetrahydrofolate <=> 5-Methyltetrahydrofolate + NAD  (cytosol)
   Genes: gvh:HMPREF9231_0818

6. 5,10-methylenetetrahydrofolate reductase (FADH)-(NADP), EC 1.5.1.20
   NADPH + H+ + 5-10-Methylenetetrahydrofolate <=> NADP + 5-Methyltetrahydrofolate  (cytosol)
   Genes: gvh:HMPREF9231_0818

7. 10-Formyltetrahydrofolate:L-methionyl-tRNA N-formyltransferase, EC 2.1.2.9
   10-Formyltetrahydrofolate + L-Methionyl-tRNA <=> Tetrahydrofolate + N-Formylmethionyl-tRNA + H+  (cytosol)
   Genes: tmr:Tmar_0918 or gvh:HMPREF9231_0777 or thep:DYI95_004580

8. 5,6,7,8-Tetrahydrofolate:Nadp+ Oxidoreductase, EC 1.5.1.3
   Folate + 2 NADPH + 2 H+ <=> 2 NADP + Tetrahydrofolate  (cytosol)
   Genes: gvg:HMPREF0421_20548

9. 5,6,7,8-tetrahydrofolate:NADP+ oxidoreductase, EC 1.5.1.3
   NADP + Tetrahydrofolate <=> NADPH + H+ + Dihydrofolate  (cytosol)
   Genes: gvg:HMPREF0421_20548

10. Dihydrofolate:NAD+ oxidoreductase, EC 1.5.1.3
   NAD + Dihydrofolate <=> NADH + H+ + Folate  (cytosol)
   Genes: gvg:HMPREF0421_20548

11. 5,6,7,8-Tetrahydrofolate:NAD+ oxidoreductase, EC 1.5.1.3
   2 NAD + Tetrahydrofolate <=> 2 NADH + 2 H+ + Folate  (cytosol)
   Genes: gvg:HMPREF0421_20548

12. Dihydrofolate:NADP+ oxidoreductase, EC 1.5.1.3
   NADP + Dihydrofolate <=> NADPH + H+ + Folate  (cytosol)
   Genes: gvg:HMPREF0421_20548

13. 5,6,7,8-Tetrahydrofolate:NAD+ oxidoreductase, EC 1.5.1.3
   NADH + H+ + Dihydrofolate <=> NAD + Tetrahydrofolate  (cytosol)
   Genes: gvg:HMPREF0421_20548

14. Formate--Tetrahydrofolate Ligase, EC 6.3.4.3
   ATP + Formate + Tetrahydrofolate <=> ADP + Phosphate + 10-Formyltetrahydrofolate  (cytosol)
   Genes: gvg:HMPREF0421_20275